Pentose phosphate pathway in Companilactobacillus crustorum
Subsystem of KBase model GCF_001951175.1, a genome-scale metabolic model of Companilactobacillus crustorum. It holds 12 reactions and 14 genes.
The model file names no subsystems; reactions are grouped by the subsystem or pathway that their identifiers have in BiGG, VMH, KEGG or MetaCyc, so a group may be only a fragment of its pathway.

1. beta-D-Glucose:NAD+ 1-oxoreductase (rxn01108_c0), EC 1.1.1.118, 1.1.1.47
   NAD + beta-D-Glucose ⇌ NADH + H+ + Gluconolactone  (cytosol)
   Genes: BI355_RS10270

2. beta-D-Glucose:NADP+ 1-oxoreductase (rxn01109_c0), EC 1.1.1.119, 1.1.1.47
   NADP + beta-D-Glucose ⇌ NADPH + H+ + Gluconolactone  (cytosol)
   Genes: BI355_RS10270

3. ATP:D-ribose 5-phosphotransferase (rxn00772_c0), EC 2.7.1.15
   ATP + D-Ribose ⇌ ADP + H+ + ribose-5-phosphate  (cytosol)
   Genes: BI355_RS08675

4. D-ribose-5-phosphate aldose-ketose-isomerase (rxn00777_c0), EC 5.3.1.6
   ribose-5-phosphate ⇌ D-Ribulose5-phosphate  (cytosol)
   Genes: BI355_RS02535 and BI355_RS10865

5. D-Ribulose-5-phosphate 3-epimerase (rxn01116_c0), EC 5.1.3.1
   D-Ribulose5-phosphate ⇌ D-Xylulose5-phosphate  (cytosol)
   Genes: BI355_RS04305

6. D-Xylulose 5-phosphate D-glyceraldehyde-3-phosphate-lyase (adding phosphate; acetyl-phosphate-forming) (rxn01187_c0), EC 4.1.2.22, 4.1.2.9
   Phosphate + D-Xylulose5-phosphate → H2O + Glyceraldehyde3-phosphate + Acetylphosphate  (cytosol)
   Genes: BI355_RS09580

7. ATP:D-ribose-5-phosphate diphosphotransferase (rxn00770_c0), EC 2.7.6.1
   ATP + ribose-5-phosphate ⇌ AMP + H+ + PRPP  (cytosol)
   Genes: BI355_RS01805 and BI355_RS01300

8. Deoxyribokinase (rxn01987_c0), EC 2.7.1.15
   ADP + H+ + deoxyribose-5-phosphate ⇌ ATP + Thyminose  (cytosol)
   Genes: BI355_RS08675

9. ATP:D-Gluconate 6-phosphotransferase (rxn01275_c0), EC 2.7.1.12
   ATP + GLCN ⇌ ADP + H+ + 6-Phospho-D-gluconate  (cytosol)
   Genes: BI355_RS07160

10. 6-Phospho-D-gluconate:NADP+ 2-oxidoreductase (decarboxylating) (rxn01115_c0), EC 1.1.1.351, 1.1.1.44
   NADP + 6-Phospho-D-gluconate → NADPH + CO2 + D-Ribulose5-phosphate  (cytosol)
   Genes: BI355_RS04045 and BI355_RS07165 and BI355_RS01355

11. beta-D-Glucose-6-phosphate:NADP+ 1-oxoreductase (rxn01975_c0), EC 1.1.1.49
   NADP + beta-D-Glucose 6-phosphate ⇌ NADPH + H+ + 6-phospho-D-glucono-1-5-lactone  (cytosol)
   Genes: BI355_RS02845

12. 6-Phospho-D-glucono-1,5-lactone lactonohydrolase (rxn01476_c0), EC 3.1.1.31
   H2O + 6-phospho-D-glucono-1-5-lactone → H+ + 6-Phospho-D-gluconate  (cytosol)
   Genes: BI355_RS07870

Genes: BI355_RS10270, BI355_RS02535, BI355_RS10865, BI355_RS08675, BI355_RS04305, BI355_RS07870, BI355_RS01805, BI355_RS01300, BI355_RS04045, BI355_RS07165, BI355_RS01355, BI355_RS09580, BI355_RS07160, BI355_RS02845